One subsystem of Lactobacillus paracasei strain DSM 20207 (Tjmoutinho/Lactobacillus), a genome-scale metabolic model of Lacticaseibacillus paracasei: 13 reactions and 5 genes.
The model file names no subsystems; reactions are grouped by the subsystem or pathway that their identifiers have in BiGG, VMH, KEGG or MetaCyc, so a group may be only a fragment of its pathway.

1. 2-methylpropanoyl-CoA:enzyme N6-(dihydrolipoyl)lysine S-(2-methylpropanoyl)transferase, EC 2.3.1.168
   Dihydrolipoamide + Isobutyryl-CoA <-> CoA + S-(2-Methylpropionyl)-dihydrolipoamide  (cytosol)
   Genes: 1597_._16_._peg_._102

2. rxn07431, EC 1.2.4.4
   Lipoamide + 2-Methyl-1-hydroxypropyl-TPP <-> TPP + S-(2-Methylpropionyl)-dihydrolipoamide  (cytosol)
   Genes: 1597_._16_._peg_._100 and 1597_._16_._peg_._101

3. rxn07434, EC 1.2.4.4
   TPP + H+ + 3MOP -> CO2 + 2-Methyl-1-hydroxybutyl-TPP  (cytosol)
   Genes: 1597_._16_._peg_._100 and 1597_._16_._peg_._101

4. rxn07435, EC 1.2.4.4
   Lipoamide + 2-Methyl-1-hydroxybutyl-TPP <-> TPP + S-(2-Methylbutanoyl)-dihydrolipoamide-E  (cytosol)
   Genes: 1597_._16_._peg_._100 and 1597_._16_._peg_._101

5. rxn07433, EC 1.2.4.4
   Lipoamide + 3-Methyl-1-hydroxybutyl-TPP <-> TPP + S-(3-Methylbutanoyl)-dihydrolipoamide-E  (cytosol)
   Genes: 1597_._16_._peg_._100 and 1597_._16_._peg_._101

6. rxn07430, EC 1.2.4.4
   TPP + H+ + 3-Methyl-2-oxobutanoate -> CO2 + 2-Methyl-1-hydroxypropyl-TPP  (cytosol)
   Genes: 1597_._16_._peg_._100 and 1597_._16_._peg_._101

7. rxn07432, EC 1.2.4.4
   TPP + H+ + 4MOP -> CO2 + 3-Methyl-1-hydroxybutyl-TPP  (cytosol)
   Genes: 1597_._16_._peg_._100 and 1597_._16_._peg_._101

8. 3-methylbutanoyl-CoA:enzyme N6-(dihydrolipoyl)lysine S-(3-methylbutanoyl)transferase, EC 2.3.1.168
   Dihydrolipoamide + Isovaleryl-CoA <-> CoA + S-(3-Methylbutanoyl)-dihydrolipoamide-E  (cytosol)
   Genes: 1597_._16_._peg_._102

9. (S)-2-methylbutanoyl-CoA:enzyme N6-(dihydrolipoyl)lysine S-(2-methylbutanoyl)transferase, EC 2.3.1.168
   Dihydrolipoamide + 2-Methylbutyryl-CoA <-> CoA + S-(2-Methylbutanoyl)-dihydrolipoamide-E  (cytosol)
   Genes: 1597_._16_._peg_._102

10. L-Isoleucine:2-oxoglutarate aminotransferase, EC 2.6.1.42
   2-Oxoglutarate + L-Isoleucine <-> L-Glutamate + 3MOP  (cytosol)
   Genes: 1597_._16_._peg_._2066

11. L-Valine:2-oxoglutarate aminotransferase, EC 2.6.1.42, 2.6.1.6
   2-Oxoglutarate + L-Valine <-> L-Glutamate + 3-Methyl-2-oxobutanoate  (cytosol)
   Genes: 1597_._16_._peg_._2066

12. L-Leucine:2-oxoglutarate aminotransferase, EC 2.6.1.42, 2.6.1.6, 2.6.1.67
   2-Oxoglutarate + L-Leucine <-> L-Glutamate + 4MOP  (cytosol)
   Genes: 1597_._16_._peg_._2066

13. acetyl-CoA:propanoyl-CoA 2-C-acetyltransferase, EC 2.3.1.16, 2.3.1.9
   Acetyl-CoA + Propionyl-CoA <-> CoA + 2-Methylacetoacetyl-CoA  (cytosol)
   Genes: 1597_._16_._peg_._2605

Subsystem: Valine, leucine and isoleucine degradation